One subsystem of AGORA2 Staphylococcus epidermidis NIH04008, a genome-scale metabolic model of Staphylococcus epidermidis NIH04008, version 2.01: 3 reactions and 6 genes.

- CDP-3,6-dideoxy-D-glucose ⇌ CDP-3,6-dideoxy-D-mannose in the cytosol. CDP-3,6-dideoxy-D-glucose 2-epimerase, encoded by wecB [WP_001829933.1] or HMPREF9972_RS11375.
- ADP + H+ + alpha-D-Ribose 5-phosphate ⇌ ADPribose + phosphate in the cytosol. ADP:D-ribose-5-phosphate adenylyltransferase, encoded by HMPREF9972_RS03925 or tagD [WP_001833002.1].
- ATP + alpha-D-Ribose 5-phosphate ⇌ ADP + H+ + D-Ribose 1,5-bisphosphate in the cytosol. ATP:D-ribose-5-phosphate 1-phosphotransferase, encoded by HMPREF9972_RS11415 or WP_001829979.1.

Genes: wecB, HMPREF9972_RS11375, HMPREF9972_RS03925, tagD, HMPREF9972_RS11415, WP_001829979.1

Subsystem: Nucleotide sugar metabolism